Amino sugar and nucleotide sugar metabolism in Acinetobacter baumannii (strain AB0057)
Subsystem of Path2Models BMID000000141096, a genome-scale metabolic model of Acinetobacter baumannii (strain AB0057). It holds 24 reactions and 34 genes.
The model assigns no subsystems; reactions are grouped by the KEGG pathway of their KEGG reaction, so a group may be only a fragment of its pathway. Arrows are two-way because the pipeline did not curate directions.

reaction | equation | compartment | EC | gene rule | PMID
MNXR4351_i: D-mannose 6-phosphate 1,6-phosphomutase | alpha-D-mannose 1-phosphate(2-) ⇌ D-mannopyranose 6-phosphate(2-) | intracellular | 5.4.2.8 | AB57_0115 or AB57_0935 or MetaCyc_GHQY_953_MONOMER or MetaCyc_GHQY_119_MONOMER | -
MNXR35641_i: D-mannose-6-phosphate aldose-ketose-isomerase | beta-D-fructofuranose 6-phosphate(2-) ⇌ D-mannopyranose 6-phosphate(2-) | intracellular | 5.3.1.8 | - | -
MNXR55998_i: UDP-glucose 4-epimerase | UDP-D-glucose(2-) ⇌ UDP-alpha-D-galactose | intracellular | 5.1.3.2 | AB57_0108 or AB57_0114 or AB57_2335 or MetaCyc_GHQY_108_MONOMER or MetaCyc_GHQY_112_MONOMER or MetaCyc_GHQY_118_MONOMER or MetaCyc_GHQY_2327_MONOMER | -
MNXR56013_i: UDP-glucose:alpha-D-galactose-1-phosphate uridylyltransferase | alpha-D-galactose 1-phosphate(2-) + UDP-D-glucose(2-) ⇌ alpha-D-glucose 1-phosphate(2-) + UDP-alpha-D-galactose | intracellular | 2.7.7.12 | - | -
MNXR34277_i: alpha-D-Glucose 1-phosphate 1,6-phosphomutase | alpha-D-glucose 6-phosphate(2-) ⇌ alpha-D-glucose 1-phosphate(2-) | intracellular | 5.4.2.10, 5.4.2.2, 5.4.2.5, 5.4.2.6, 5.4.2.8 | AB57_0935 | -
MNXR37123_i: UTP:alpha-D-glucose-1-phosphate uridylyltransferase | H(+) + diphosphate(3-) + UDP-D-glucose(2-) ⇌ H(+) + UTP (3-) + alpha-D-glucose 1-phosphate(2-) | intracellular | 2.7.7.9 | AB57_0111 or MetaCyc_GHQY_115_MONOMER | -
MNXR5200_i: UTP:N-acetyl-alpha-D-glucosamine-1-phosphate uridylyltransferase | H(+) + diphosphate(3-) + UDP-N-acetyl-alpha-D-glucosamine(2-) ⇌ H(+) + UTP (3-) + N-acetyl-alpha-D-glucosamine 1-phosphate(2-) | intracellular | 2.7.7.23 | AB57_3844 or MetaCyc_GHQY_3833_MONOMER | -
MNXR2417_i: Acetyl-CoA:D-glucosamine-1-phosphate N-acetyltransferase | H(+) + CoA + N-acetyl-alpha-D-glucosamine 1-phosphate(2-) ⇌ acetyl-CoA(4-) + alpha-D-glucosamine 1-phosphate(1-) | intracellular | 2.3.1.157 | AB57_3844 or MetaCyc_GHQY_3833_MONOMER | -
MNXR4183_i: D-Glucosamine 1-phosphate 1,6-phosphomutase | alpha-D-glucosamine 1-phosphate(1-) ⇌ 2-ammonio-2-deoxy-D-glucopyranose 6-phosphate(1-) | intracellular | 5.4.2.10, 5.4.2.2 | AB57_3769 or MetaCyc_GHQY_3759_MONOMER | -
MNXR37162_i: L-glutamine:D-fructose-6-phosphate isomerase (deaminating) | L-glutamine zwitterion + beta-D-fructofuranose 6-phosphate(2-) ⇌ 2-ammonio-2-deoxy-D-glucopyranose 6-phosphate(1-) + L-glutamate | intracellular | 2.6.1.16 | AB57_3845 or AB57_1773 or MetaCyc_GHQY_3834_MONOMER | -
MNXR37125_i: D-glucosamine-6-phosphate aminohydrolase (ketol isomerizing) | H2O + 2-ammonio-2-deoxy-D-glucopyranose 6-phosphate(1-) ⇌ NH4(+) + beta-D-fructofuranose 6-phosphate(2-) | intracellular | 3.5.99.6 | AB57_1773 or AB57_3845 | -
MNXR35757_i: alpha-D-Glucose 6-phosphate ketol-isomerase | beta-D-fructofuranose 6-phosphate(2-) ⇌ alpha-D-glucose 6-phosphate(2-) | intracellular | 5.3.1.9 | AB57_0113 or MetaCyc_GHQY_117_MONOMER | -
MNXR35952_i: ATP:D-fructose 6-phosphotransferase | H(+) + ADP + beta-D-fructofuranose 6-phosphate(2-) ⇌ beta-D-fructofuranose + ATP | intracellular | 2.7.1.1, 2.7.1.4 | - | -
MNXR55977_i: UDP-N-acetyl-D-glucosamine 2-epimerase | H2O + UDP-N-acetyl-alpha-D-glucosamine(2-) ⇌ H(+) + UDP + N-acetyl-alpha-D-mannosamine | intracellular | 3.2.1.-, 3.2.1.183, 5.1.3.14 | AB57_2933 | -
MNXR55976_i: UDP-N-acetyl-D-glucosamine 2-epimerase | UDP-N-acetyl-alpha-D-glucosamine(2-) ⇌ UDP-N-acetyl-alpha-D-mannosamine | intracellular | 5.1.3.14 | AB57_2933 or MetaCyc_GHQY_2920_MONOMER | -
MNXR55978_i: UDP-N-acetyl-D-glucosamine 4-epimerase | UDP-N-acetyl-alpha-D-glucosamine(2-) ⇌ UDP-N-acetyl-alpha-D-galactosamine | intracellular | 5.1.3.2, 5.1.3.7 | AB57_0095 | -
MNXR60312_i: R06894 | H2O + 2 NAD(+) + UDP-N-acetyl-alpha-D-galactosamine ⇌ 2 H(+) + H(+) + 2 NADH(2-) + UDP-N-2-acetamido-2-deoxy-alpha-D-glucuronate | intracellular | 1.1.1.- | AB57_0094 | -
MNXR24865_i: UDP-glucose:NAD+ 6-oxidoreductase | H2O + UDP-D-glucose(2-) + 2 NAD(+) ⇌ 3 H(+) + 2 NADH(2-) + UDP-alpha-D-glucuronate(3-) | intracellular | 1.1.1.22 | AB57_0112 or MetaCyc_GHQY_116_MONOMER | -
MNXR56251_i: UDP-N-acetylmuramate:NADP+ oxidoreductase | H(+) + NADH(2-) + UDP-N-acetyl-3-O-(1-carboxylatovinyl)-alpha-D-glucosamine ⇌ UDP-N-acetyl-alpha-D-muramate + NAD(+) | intracellular | 1.1.1.158 | AB57_2371 | -
MNXR55988_i: UDP-N-acetylmuramate:NADP+ oxidoreductase | H(+) + UDP-N-acetyl-3-O-(1-carboxylatovinyl)-alpha-D-glucosamine + NADPH ⇌ NADP(+) + UDP-N-acetyl-alpha-D-muramate | intracellular | 1.1.1.158 | AB57_2371 or MetaCyc_GHQY_2362_MONOMER | -
MNXR55980_i: Phosphoenolpyruvate:UDP-N-acetyl-D-glucosamine 1-carboxyvinyl-transferase | UDP-N-acetyl-alpha-D-glucosamine(2-) + phosphoenolpyruvate ⇌ UDP-N-acetyl-3-O-(1-carboxylatovinyl)-alpha-D-glucosamine + phosphate | intracellular | 2.5.1.7 | AB57_0732 or MetaCyc_GHQY_746_MONOMER | -
MNXR5635_i: chitobiose N-acetylglucosaminohydrolase | N,N'-diacetylchitobiose + H2O ⇌ 2 N-acetyl-D-glucosamine | intracellular | 3.2.1.52 | AB57_0595 or MetaCyc_GHQY_607_MONOMER | -
MNXR393_i: N-acetylmuramate 6-phosphate hydro-lyase (N-acetyl-D-glucosamine 6-phosphate forming) | (R)-lactate + N-acetyl-D-glucosamine 6-phosphate ⇌ N-acetyl-beta-muramate 6-phosphate + H2O | intracellular | 4.2.1.126 | - | -
MNXR3412_i: GTP:alpha-D-mannose-1-phosphate guanylyltransferase | H(+) + GTP + alpha-D-mannose 1-phosphate(2-) ⇌ diphosphate(3-) + GDP-alpha-D-mannose | intracellular | 2.7.7.13 | - | -